Organism: Ilyobacter polytropus DSM 2926
Category: Metabolite Pathway / Metabolic
Propagated by homology from SMP0653534

Summary
The metabolism of 1-Acyl-sn-glycero-3-phosphoethanolamine compounds represents a tightly coordinated sequence of biosynthetic and degradative processes that connect lipid metabolism with central carbon pathways such as glycolysis. The pathway typically begins with the formation of glycerol 3-phosphate, generated through the NADPH-dependent reduction of dihydroxyacetone phosphate (DHAP) by glycerol-3-phosphate dehydrogenase, linking the lipid pathway to glycolytic intermediates. This glycerol 3-phosphate then serves as a foundational scaffold for phospholipid biosynthesis. In the first acylation step, glycerol-3-phosphate acyltransferase transfers an acyl group from a corresponding acyl-CoA (such as lauroyl-, myristoyl-, or palmitoyl-CoA) to the sn-1 position, producing a lysophosphatidic acid (LysoPA) species. A second acyl chain, typically unsaturated, is added at the sn-2 position by 1-acylglycerol-3-phosphate O-acyltransferase, forming a fully acylated phosphatidic acid (PA). This PA is then activated by CDP-diglyceride synthetase using cytidine triphosphate (CTP) to yield CDP-diacylglycerol (CDP-DG), a key intermediate in the biosynthesis of phospholipids. Through the action of phosphatidylserine synthase, L-serine is incorporated to form phosphatidylserine (PS), which is subsequently decarboxylated by phosphatidylserine decarboxylase to produce phosphatidylethanolamine (PE). This PE can then undergo N-acylation of its ethanolamine headgroup, catalyzed by phospholipase A1, which transfers an additional acyl group (often saturated) from an acyl-CoA to form 1-Acyl-sn-glycero-3-phosphoethanolamine (N-acyl-PE). At this point, the N-acyl-PE molecule may function as a membrane-associated signaling or structural lipid. However, it can also be routed back into central metabolism. Glycerophosphoryl diester phosphodiesterase hydrolyzes the compound to yield 1-acyl-sn-glycerol 3-phosphate, ethanolamine, and a proton. The liberated ethanolamine is further catabolized by ethanolamine ammonia-lyase, which converts it into acetaldehyde and ammonia. Acetaldehyde is then oxidized by acetaldehyde dehydrogenase in the presence of NAD⁺ and Coenzyme A to form acetyl-CoA, a core metabolic intermediate that feeds directly into the TCA cycle or glycolysis via the acetyl-CoA.

Pathway: 2-Acyl-sn-glycero-3-phosphoglycerol (N-C14:1) metabolism (SMP0710563)